Fructose and mannose metabolism in Secundilactobacillus oryzae JCM 18671
Subsystem of Lactobacillus oryzae JCM 18671 (Tjmoutinho/Lactobacillus), a genome-scale metabolic model of Secundilactobacillus oryzae JCM 18671. It holds 3 reactions and 6 genes.
The model file names no subsystems; reactions are grouped by the subsystem or pathway that their identifiers have in BiGG, VMH, KEGG or MetaCyc, so a group may be only a fragment of its pathway.

- ATP + D-Glyceraldehyde ⇌ ADP + H+ + Glyceraldehyde3-phosphate in the cytosol. ATP:D-glyceraldehyde 3-phosphotransferase (EC 2.7.1.28), encoded by 1291743_._4_._peg_._1074.
- ATP + D-Fructose ⇌ ADP + H+ + D-fructose-1-phosphate in the cytosol. ATP:D-fructose 1-phosphotransferase (EC 2.7.1.3), encoded by 1291743_._4_._peg_._973 or 1291743_._4_._peg_._974.
- L-Rhamnulose 1-phosphate ⇌ Glycerone-phosphate + L-Lactaldehyde in the cytosol. L-Rhamnulose-1-phosphate lactaldehyde-lyase (EC 4.1.2.19), encoded by 1291743_._4_._peg_._1398 or 1291743_._4_._peg_._1399 or 1291743_._4_._peg_._1400.